Pathway: Arginine and proline metabolism - Pseudomonas sp. DTU12.3
KEGG pathway psdu00330
Organism: Pseudomonas sp. DTU12.3 (Prokaryotes > Bacteria > other Gammaproteobacteria > Pseudomonas)
Derived from the reference map by orthology, which does not show that the pathway is active here.
Only part of this genome's gene assignments is listed here.
Class: Metabolism > Amino acid metabolism

Proline degradation, proline => glutamate (module M00970, complete in this genome):
1. L-Proline => (S)-1-Pyrroline-5-carboxylate. L-Proline + Quinone <=> (S)-1-Pyrroline-5-carboxylate + Hydroquinone (R01253, EC 1.5.5.2). Catalysed by RHH-type transcriptional regulator, proline utilization regulon repressor / proline dehydrogenase / delta 1-pyrroline-5-carboxylate dehydrogenase: putA (C2E19_03420).
2. (S)-1-Pyrroline-5-carboxylate <=> L-Glutamate 5-semialdehyde. L-Glutamate 5-semialdehyde <=> (S)-1-Pyrroline-5-carboxylate + H2O (R03314). Non-enzymatic.
3. L-Glutamate 5-semialdehyde => L-Glutamate. L-Glutamate 5-semialdehyde + NADP+ + H2O <=> L-Glutamate + NADPH + H+ (R13148, EC 1.2.1.88). Catalysed by RHH-type transcriptional regulator, proline utilization regulon repressor / proline dehydrogenase / delta 1-pyrroline-5-carboxylate dehydrogenase: putA.

Polyamine biosynthesis, arginine => agmatine => putrescine => spermidine (module M00133, partly present):
1. L-Arginine => Agmatine. Reaction R00566.
2. Agmatine => Putrescine. Agmatine + H2O <=> Putrescine + Urea (R01157, EC 3.5.3.11). Catalysed by agmatinase: speB (C2E19_14720).
3. New starting compound: S-Adenosyl-L-methionine => S-Adenosylmethioninamine. S-Adenosyl-L-methionine + H+ <=> S-Adenosylmethioninamine + CO2 (R00178, EC 4.1.1.50). Catalysed by S-adenosylmethionine decarboxylase: speD (C2E19_26835).
4. S-Adenosylmethioninamine + Putrescine => Spermidine. Reaction R01920.

Further reactions:
N2-Succinyl-L-arginine => N2-Succinyl-L-ornithine. N2-Succinyl-L-arginine + 2 H2O <=> N2-Succinyl-L-ornithine + CO2 + 2 Ammonia (R04189, EC 3.5.3.23). Catalysed by succinylarginine dihydrolase: astB (C2E19_22440).
N-Succinyl-L-glutamate 5-semialdehyde => N-Succinyl-L-glutamate. N-Succinyl-L-glutamate 5-semialdehyde + NAD+ + H2O <=> N-Succinyl-L-glutamate + NADH + H+ (R05049, EC 1.2.1.71). Catalysed by succinylglutamic semialdehyde dehydrogenase: astD (C2E19_22445).
L-Ornithine => Putrescine. L-Ornithine <=> Putrescine + CO2 (R00670, EC 4.1.1.17). Catalysed by ornithine decarboxylase: C2E19_05490.
Agmatine => N-Carbamoylputrescine. Agmatine + H2O <=> N-Carbamoylputrescine + Ammonia (R01416, EC 3.5.3.12). Catalysed by agmatine deiminase: aguA (C2E19_02540), aguA (C2E19_17630).
L-Glutamate 5-semialdehyde => L-Glutamate. L-Glutamate 5-semialdehyde + NAD+ + H2O <=> L-Glutamate + NADH + H+ (R00245, EC 1.2.1.88). Catalysed by RHH-type transcriptional regulator, proline utilization regulon repressor / proline dehydrogenase / delta 1-pyrroline-5-carboxylate dehydrogenase: putA.
(S)-1-Pyrroline-5-carboxylate => L-Glutamate. (S)-1-Pyrroline-5-carboxylate + NAD+ + 2 H2O <=> L-Glutamate + NADH + H+ (R00707, EC 1.2.1.88). Catalysed by RHH-type transcriptional regulator, proline utilization regulon repressor / proline dehydrogenase / delta 1-pyrroline-5-carboxylate dehydrogenase: putA.
L-4-Hydroxyglutamate semialdehyde => L-erythro-4-Hydroxyglutamate. L-erythro-4-Hydroxyglutamate + NADH + H+ <=> L-4-Hydroxyglutamate semialdehyde + NAD+ + H2O (R05051, EC 1.2.1.88). Catalysed by RHH-type transcriptional regulator, proline utilization regulon repressor / proline dehydrogenase / delta 1-pyrroline-5-carboxylate dehydrogenase: putA.
L-1-Pyrroline-3-hydroxy-5-carboxylate => L-erythro-4-Hydroxyglutamate. L-1-Pyrroline-3-hydroxy-5-carboxylate + NAD+ + 2 H2O <=> L-erythro-4-Hydroxyglutamate + NADH + H+ (R04444, EC 1.2.1.88). Catalysed by RHH-type transcriptional regulator, proline utilization regulon repressor / proline dehydrogenase / delta 1-pyrroline-5-carboxylate dehydrogenase: putA.
L-1-Pyrroline-3-hydroxy-5-carboxylate => L-erythro-4-Hydroxyglutamate. L-1-Pyrroline-3-hydroxy-5-carboxylate + NADP+ + 2 H2O <=> L-erythro-4-Hydroxyglutamate + NADPH + H+ (R04445, EC 1.2.1.88). Catalysed by RHH-type transcriptional regulator, proline utilization regulon repressor / proline dehydrogenase / delta 1-pyrroline-5-carboxylate dehydrogenase: putA.

Modules complete in this genome:
Proline degradation, proline => glutamate (M00970)
